One subsystem of AGORA2 Actinobacillus pleuropneumoniae serovar 11 str 56153, a genome-scale metabolic model of Actinobacillus pleuropneumoniae serovar 11 str 56153, version 2.01: 25 reactions and 17 genes.

- 2-Octaprenyl-3-methyl-6-methoxy-1,4-benzoquinone + Nicotinamide adenine dinucleotide phosphate - reduced + O2 => Water + Nicotinamide adenine dinucleotide phosphate + 2-Octaprenyl-3-methyl-5-hydroxy-6-methoxy-1,4-benzoquinone in the cytosol. oxidoreductase (EC 1.14.13.-), encoded by 754260.3.1895_16.peg.
- S-Adenosyl-L-methionine + 2-Octaprenyl-3-methyl-5-hydroxy-6-methoxy-1,4-benzoquinone <=> S-Adenosyl-L-homocysteine + Ubiquinone-8 in the cytosol. 3-demethylubiquinone-9 3-o-methyltransferase (EC 2.1.1.64), encoded by 754260.3.312_11.peg or 754260.3.312_11.peg.
- S-Adenosyl-L-methionine + Demethylphylloquinone <=> S-Adenosyl-L-homocysteine + proton + phylloquinone in the cytosol. 2-heptaprenyl-1,4-naphthoquinone methyltransferase (EC 2.1.1.163) (EC 2.1.1.-), encoded by APPSER11_RS06305.
- 2-Demethylmenaquinol 8 + S-Adenosyl-L-methionine => S-Adenosyl-L-homocysteine + proton + Menaquinol 8 in the cytosol. S-adenosylmethione:2-demthylmenaquinole methyltransferase (menaquinone 8) (EC 2.1.1.163), no gene assigned.
- chorismate => 4-hydroxybenzoate + Pyruvate in the cytosol. Chorismate pyruvate lyase (EC 4.1.3.40), encoded by 754260.3.1991_1.peg.
- 4-hydroxybenzoate + all-trans-Octaprenyl diphosphate => 3-Octaprenyl-4-hydroxybenzoate + Diphosphate in the cytosol. Hydroxybenzoate octaprenyltransferase (EC 2.5.1.39), encoded by 754260.3.898_4.peg.
- 3-Octaprenyl-4-hydroxybenzoate + proton => 2-Octaprenylphenol + Carbon dioxide in the cytosol. Octaprenyl-hydroxybenzoate decarboxylase (EC 4.1.1.-), encoded by 754260.3.1594_6.peg.
- 2-Octaprenylphenol + proton + Nicotinamide adenine dinucleotide phosphate - reduced + O2 => 2-Octaprenyl-6-hydroxyphenol + Water + Nicotinamide adenine dinucleotide phosphate in the cytosol. R04987 (EC 1.14.13.-), encoded by 754260.3.372.peg.
- 2-Octaprenyl-6-hydroxyphenol + S-Adenosyl-L-methionine => 2-Octaprenyl-6-methoxyphenol + S-Adenosyl-L-homocysteine + proton in the cytosol. 2-octaprenyl-6-hydroxyphenol methylase (EC 2.1.1.222, 2.1.1.64), encoded by 754260.3.312_11.peg or 754260.3.312_11.peg.
- 2-Octaprenyl-6-methoxyphenol + O2 => 2-Octaprenyl-6-methoxy-1,4-benzoquinone + Water in the cytosol. 2-octaprenyl-6-methoxyphenol hydroxylase (EC 1.14.13.-), encoded by 754260.3.368.peg.
- 2-Octaprenyl-6-methoxyphenol + 2 ATP + 3 Water + Nicotinamide adenine dinucleotide => 2-Octaprenyl-6-methoxy-1,4-benzoquinol + 2 ADP + 3 proton + Nicotinamide adenine dinucleotide - reduced + 2 hydrogenphosphate in the cytosol. 2-octaprenyl-6-methoxyphenol hydroxylase (anaerobic) (EC 1.14.13.-), no gene assigned.
- 2-Octaprenyl-6-methoxy-1,4-benzoquinol + S-Adenosyl-L-methionine => 2-Octaprenyl-3-methyl-6-methoxy- 1,4-benzoquinol + S-Adenosyl-L-homocysteine + proton in the cytosol. 2-Octaprenyl-6-methoxy-benzoquinol methylase (EC 2.1.1.201), no gene assigned.
- 2-Octaprenyl-3-methyl-6-methoxy- 1,4-benzoquinol + 2 ATP + 3 Water + Nicotinamide adenine dinucleotide => 2-Octaprenyl-3-methyl-5-hydroxy-6-methoxy-1,4-benzoquinol + 2 ADP + 3 proton + Nicotinamide adenine dinucleotide - reduced + 2 hydrogenphosphate in the cytosol. 2-Octaprenyl-3-methyl-6-methoxy-1,4-benzoquinol hydroxylase (anaerobic) (EC 1.14.13.-), no gene assigned.
- 2-Octaprenyl-3-methyl-5-hydroxy-6-methoxy-1,4-benzoquinol + S-Adenosyl-L-methionine => S-Adenosyl-L-homocysteine + proton + Ubiquinol-8 in the cytosol. 3-Dimethylubiquinonol 3-methyltransferase (EC 2.1.1.64), no gene assigned.
- 2-Octaprenylphenol + 2 ATP + 3 Water + Nicotinamide adenine dinucleotide => 2-Octaprenyl-6-hydroxyphenol + 2 ADP + 3 proton + Nicotinamide adenine dinucleotide - reduced + 2 hydrogenphosphate in the cytosol. 2-Octaprenylphenol hydroxylase (anaerobic), no gene assigned.
- chorismate <=> Isochorismate in the cytosol. isochorismate synthase (EC 5.4.99.6), encoded by 754260.3.1166.peg.
- 2-Oxoglutarate + proton + Isochorismate => 2-Succinyl-5-enolpyruvyl-6-hydroxy-3-cyclohexene-1-carboxylate + Carbon dioxide in the cytosol. 2-succinyl-5-enolpyruvyl-6-hydroxy-3-cyclohexene-1-carboxylic-acid synthase (EC 2.2.1.9), encoded by 754260.3.1899.peg.
- 2-Succinyl-5-enolpyruvyl-6-hydroxy-3-cyclohexene-1-carboxylate => 2-Succinyl-6-hydroxy-2,4-cyclohexadiene-1-carboxylate + Pyruvate in the cytosol. 2-succinyl-6-hydroxy-2,4-cyclohexadiene-1-carboxylate synthase (EC 4.2.99.20), encoded by 754260.3.1898.peg.
- 2-Succinyl-6-hydroxy-2,4-cyclohexadiene-1-carboxylate => Water + o-Succinylbenzoate in the cytosol. O-succinylbenzoate-CoA synthase (EC 4.2.1.-), encoded by 754260.3.392.peg.
- ATP + Coenzyme A + o-Succinylbenzoate => AMP + Diphosphate + O-Succinylbenzoyl-CoA in the cytosol. o-succinylbenzoate-CoA ligase (EC 6.2.1.26), encoded by 754260.3.823.peg.
- proton + O-Succinylbenzoyl-CoA => 1,4-Dihydroxy-2-naphthoyl-CoA + Water in the cytosol. 1,4-dihydroxy-2-naphthoyl-CoA synthase, encoded by APPSER11_RS09725.
- 1,4-Dihydroxy-2-naphthoyl-CoA + Water => Coenzyme A + 1,4-Dihydroxy-2-naphthoate + proton in the cytosol. 1,4-dihydroxy-2-naphthoyl-CoA hydrolase, encoded by 754260.3.1580.peg.
- 1,4-Dihydroxy-2-naphthoate + all-trans-Octaprenyl diphosphate => 2-Demethylmenaquinone 8 + Carbon dioxide + proton + Diphosphate in the cytosol. 1,4-dihydroxy-2-naphthoate octaprenyltransferase, encoded by 754260.3.1605.peg.
- 2-Demethylmenaquinone 8 + S-Adenosyl-L-methionine => S-Adenosyl-L-homocysteine + proton + Menaquinone 8 in the cytosol. S-adenosylmethione:2-demthylmenaquinone methyltransferase (menaquinone 8), encoded by APPSER11_RS06305.
- O-Succinylbenzoyl-CoA => Coenzyme A + 1,4-Dihydroxy-2-naphthoate in the cytosol. naphthoate synthase (EC 4.1.3.36), encoded by 754260.3.1974.peg.

Genes: 754260.3.1895_16.peg, 754260.3.368.peg, APPSER11_RS06305, 754260.3.1991_1.peg, 754260.3.1605.peg, APPSER11_RS09725, 754260.3.312_11.peg, 754260.3.898_4.peg, 754260.3.1166.peg, 754260.3.1580.peg, 754260.3.372.peg, 754260.3.1974.peg, 754260.3.1594_6.peg, 754260.3.1899.peg, 754260.3.1898.peg, 754260.3.823.peg, 754260.3.392.peg

Subsystem: Ubiquinone and other terpenoid-quinone biosynthesis